EMBL GEMs Bacillus cereus ATCC 14579, a genome-scale metabolic model of Bacillus cereus ATCC 14579: subsystems with one or two reactions
The model file names no subsystems; reactions are grouped by the subsystem or pathway that their identifiers have in BiGG, VMH, KEGG or MetaCyc, so a group may be only a fragment of its pathway.

Ubiquinone and other terpenoid-quinone biosynthesis
1. 2 succinyl 6 hydroxy 2 4 cyclohexadiene 1 carboxylate synthase (2S6HCCi), EC 2.2.1.9, 2.5.1.64, 4.1.1.71
   2-Oxoglutarate + H+ + Isochorismate => 2-Succinyl-6-hydroxy-2,4-cyclohexadiene-1-carboxylate + CO2 + Pyruvate  (cytosol)
   Genes: NP_834554.1

Aromatic Acid Breakdown
1. HPA permease (3HOXPACt2pp)
   H+ [periplasm] + 3 Hydroxyphenylacetic acid [periplasm] => H+ [cytosol] + 3 Hydroxyphenylacetic acid [cytosol]
   Genes: NP_833771.1
2. HPA monooxygenase (3HPAOX), EC 1.14.14.9
   H+ + NADH + O2 + 3 Hydroxyphenylacetic acid => H2O + NAD+ + 3-4-Dihydroxyphenylacetate  (cytosol)

Aromatic Compounds Degradation, B Ketoadipate pathway
1. 3-oxoadipate CoA-transferase (3OADPCOAT), EC 2.8.3.6
   Succinyl-CoA + 3-Oxoadipate => 3-Oxoadipyl-CoA + Succinate  (cytosol)

Benzoate degradation
1. 3-oxoadipyl-CoA thiolase (3OXCOAT), EC 2.3.1.174
   CoA + 3-Oxoadipyl-CoA => Acetyl-CoA + Succinyl-CoA  (cytosol)
   Genes: NP_833741.1

Carbohydrate Metabolism
1. Acetolactate decarboxylase (ACLDC), EC 4.1.1.5
   (S)-2-Acetolactate + H+ => CO2 + R Acetoin  (cytosol)
   Genes: NP_830670.1

Vitamins & Cofactor Biosynthesis
1. [acyl-carrier-protein] phosphodiesterase (ACPpds), EC 3.1.4.14
   Acyl carrier protein + H2O => Apoprotein + H+ + Pantetheine 4'-phosphate  (cytosol)
   Genes: NP_831959.1 or NP_835071.1

Propanoate metabolism
1. Acetyl-CoA synthase (propionate) (ACS2), EC 6.2.1.17
   ATP + CoA + Propionate (n-C3:0) => AMP + Propanoyl-CoA + Diphosphate  (cytosol)
   Genes: NP_832248.1 or NP_834365.1
2. Propionyl-CoA carboxylase (PPCOAC), EC 6.4.1.3
   ATP + Bicarbonate + Propanoyl-CoA => ADP + H+ + (S)-Methylmalonyl-CoA + Phosphate  (cytosol)
   Genes: NP_832247.1

Alternate Carbon, Butanediol Metabolism
1. Acetoin dehydrogenase (ACTD2)
   CoA + NAD+ + R Acetoin => Acetaldehyde + Acetyl-CoA + H+ + NADH  (cytosol)
   Genes: (NP_834366.1 and NP_834367.1 and NP_834368.1) or (NP_832528.1 and NP_832529.1 and NP_832530.1 and NP_832531.1)

Nucleotides
1. Adenylate kinase (d form) (ADKd)
   DAMP + DATP <=> 2 DADP  (cytosol)
2. Sulfate adenylyltransferase (SADT), EC 2.7.7.4
   ATP + H+ + Sulfate => Adenosine 5'-phosphosulfate + Diphosphate  (cytosol)
   Genes: NP_831202.1

Purine metabolism (De novo)
1. Phosphoribosylaminoimidazole carboxylase  ATP dependent (AIRC1)
   5-amino-1-(5-phospho-D-ribosyl)imidazole + ATP + CO2 + H2O => 5-amino-1-(5-phospho-D-ribosyl)imidazole-4-carboxylate + ADP + 2 H+ + Phosphate  (cytosol)
   Genes: NP_830162.1 and NP_830163.1

Stickland Reaction
1. D-alanine transaminase (ALATA_D), EC 2.6.1.21
   2-Oxoglutarate + D-Alanine <=> D-Glutamate + Pyruvate  (cytosol)
   Genes: NP_834896.1

Redox Metabolism
1. Aldehyde dehydrogenase  formaldehyde  NAD (ALDD1), EC 1.2.1.46
   Formaldehyde + H2O + NAD+ => Formate + 2 H+ + NADH  (cytosol)
   Genes: NP_833288.1

Tryptophan metabolism
1. Aldehyde dehydrogenase (indole-3-acetaldehyde, NAD) (ALDD20x), EC 1.2.1.3
   H2O + NAD+ + Indole 3 acetaldehyde => 2 H+ + NADH + Indole 3 acetate  (cytosol)
   Genes: NP_831067.1
2. Tryptophan transaminase (TRPTA), EC 2.6.1.27
   2-Oxoglutarate + L-Tryptophan <=> L-Glutamate + Indolepyruvate  (cytosol)
   Genes: NP_830694.1 or NP_832307.1 or NP_833480.1

Phenylalanine, tyrosine and tryptophan biosynthesis
1. Anthranilate synthase 2 (ANS2), EC 4.1.3.27
   Chorismate + Ammonium => Anthranilate + H+ + H2O + Pyruvate  (cytosol)
   Genes: NP_831016.1 and NP_831017.1

Sulfur metabolism
1. Adenosine 5'-phosphosulfate reductase; (APSR), EC 1.8.4.10
   Adenosine 5'-phosphosulfate + Reduced thioredoxin => AMP + 2 H+ + Sulfite + Oxidized thioredoxin  (cytosol)
   Genes: NP_831201.1
2. Thiosulfate Reductase (TSULR3e), EC 2.8.1.3
   2 Reduced glutathione + Thiosulfate <=> Oxidized glutathione + Hydrogen sulfide + Sulfite  (cytosol)

ATP-driven transport
1. L-arginine transport via ABC system (ARGabc), EC 3.6.3.21
   ATP [cytosol] + H2O [cytosol] + L-Arginine [extracellular space] => ADP [cytosol] + L-Arginine [cytosol] + H+ [cytosol] + Phosphate [cytosol]
   Genes: NP_833863.1 and NP_833864.1 and NP_833865.1
2. Raffinose transport via ABC system (import) (RAFFabc)
   ATP [cytosol] + H2O [cytosol] + Raffinose [extracellular space] => ADP [cytosol] + H+ [cytosol] + Phosphate [cytosol] + Raffinose [cytosol]

ARG transport
1. Arginine/ornithine antiporter (ARGORNt7)
   Ornithine [cytosol] + L-Arginine [extracellular space] <=> L-Arginine [cytosol] + Ornithine [extracellular space]
   Genes: NP_830247.1

Starch and sucrose metabolism
1. Beta-glucoside kinase (BGLK)
   ATP + H2O + Cellobiose => ADP + D-Glucose 6-phosphate + D-Glucose + H+  (cytosol)
   Genes: NP_830280.1
2. Alpha glucosidase (MALT), EC 3.2.1.20
   H2O + Maltose => 2 D-Glucose  (cytosol)
   Genes: NP_830252.1 or NP_833733.1

Cellulose Metabolism
1. Cellobiose phosphorylase (CEPA), EC 2.4.1.20
   Phosphate + Cellobiose <=> D-Glucose 1-phosphate + D-Glucose  (cytosol)
2. Endoglucanase (beta-1,4 glc) (extracellular) (EGLUCe)
   124 H2O + Celluose (n=500 repeating units, beta-1,4 glc) => 125 Cellulose (n=4 repeating units)  (extracellular space)
   Genes: NP_831475.1

Other Amino Acid Metabolism
1. D amino acid oxidase (DALAOX), EC 1.4.3.3
   D-Alanine + H2O + O2 => Hydrogen peroxide + Ammonium + Pyruvate  (cytosol)
   Genes: NP_830537.1

Folate biosynthesis
1. Dihydroneopterin aldolase (DHNPA_1)
   Dihydroneopterin => Glycolaldehyde + 2 Amino 4 hydroxy 6 hydroxymethyl 7 8 dihydropteridine  (cytosol)
   Genes: NP_829975.1
2. Dihydropteroate synthase (DHPS)
   4-Aminobenzoate + 2 Amino 4 hydroxy 6 hydroxymethyl 7 8 dihydropteridine => Dihydropteroate + H2O  (cytosol)
   Genes: NP_829974.1

UTP/CTP de novo Synthesis
1. DHORD3, EC 1.3.3.1
   (S)-Dihydroorotate + Menaquinone 6 <=> Orotate + Menaquinol 6  (cytosol)

Riboflavin metabolism
1. GTP cyclohydrolase II (GTPCII)
   GTP + 3 H2O => Formate + 2 H+ + Diphosphate + 2 5 Diamino 6 hydroxy 4 5 phosphoribosylamino pyrimidine  (cytosol)
   Genes: NP_833123.1 or NP_833829.1
2. Diaminohydroxyphosphoribosylaminopyrimidine deaminase (DHPPDA)
   H+ + H2O + 2 5 Diamino 6 hydroxy 4 5 phosphoribosylamino pyrimidine => 5-Amino-6-(5'-phosphoribosylamino)uracil + Ammonium  (cytosol)
   Genes: NP_833827.1

Fructose and mannose metabolism
1. D Fructose 1 phosphate D glyceraldehyde 3 phosphate lyase (FBA2), EC 4.1.2.13
   D-Fructose 1-phosphate <=> Dihydroxyacetone phosphate + D-Glyceraldehyde  (cytosol)
   Genes: NP_832714.1 or NP_834997.1
2. Mannose 1 phosphate guanylyltransferase (MAN1PT), EC 2.7.7.13
   GTP + H+ + D-Mannose 1-phosphate => GDP-D-mannose + Diphosphate  (cytosol)
   Genes: NP_833978.1

Methane metabolism
1. Formate dehydrogenase (FDH), EC 1.2.1.2
   Formate + NAD+ => CO2 + NADH  (cytosol)
   Genes: NP_833302.1 and NP_833305.1

Photosynthesis
1. Ferredoxin---NADP+ reductase (FNOR), EC 1.18.1.2
   H+ + NADP+ + 2 Reduced ferredoxin <=> NADPH + 2 Oxidized ferredoxin  (cytosol)

Respiratory chain
1. FRDO, EC 1.18.1.2
   NADP+ + Reduced ferredoxin <=> H+ + NADPH + Oxidized ferredoxin  (cytosol)
2. NADPHQR
   H+ + NADPH + Menaquinone 6 => NADP+ + Menaquinol 6  (cytosol)
   Genes: NP_830644.1

Glycolysis
1. GADktpp, EC 1.1.99.3
   FAD [cytosol] + D-Gluconate [periplasm] <=> FADH2 [cytosol] + 2-Dehydro-D-gluconate [periplasm]

Glycine, serine and threonine metabolism
1. Glycine-cleavage complex (GCCa), EC 1.4.4.2
   Glycine + H+ + Lipoylprotein => CO2 + S Aminomethyldihydrolipoylprotein  (cytosol)
   Genes: NP_833938.1 and NP_833939.1

One carbon pool by folate
1. Glycine cleavage complex (GCCb), EC 2.1.2.10
   5,6,7,8-Tetrahydrofolate + S Aminomethyldihydrolipoylprotein => 5,10-Methylenetetrahydrofolate + Ammonium + Dihydrolipolprotein  (cytosol)
   Genes: NP_833940.1 or (NP_833940.1 and NP_834662.1)

Putative Transporters
1. D-glucarate transport via proton symport, reversible (GLCRt2r)
   D-Glucarate [extracellular space] + H+ [extracellular space] <=> D-Glucarate [cytosol] + H+ [cytosol]
   Genes: NP_833226.1

Glutamate metabolism
1. Glutaminase (GLUN), EC 6.3.5.5
   L-Glutamine + H2O => L-Glutamate + Ammonium  (cytosol)
   Genes: NP_830318.1 or NP_832857.1
2. Glutamate dehydrogenase  NAD (GLUDxi), EC 1.4.1.4
   L-Glutamate + H2O + NAD+ => 2-Oxoglutarate + H+ + NADH + Ammonium  (cytosol)
   Genes: NP_831270.1

Glutathione metabolism
1. Glutathione peridoxase (GTHPi), EC 1.11.1.9
   2 Reduced glutathione + Hydrogen peroxide => Oxidized glutathione + 2 H2O  (cytosol)
   Genes: NP_833344.1

Nitrite metabolism
1. Hydroxylamine reductase (HAMR), EC 1.7.99.1
   2 H+ + NADH + Hydroxylamine => H2O + NAD+ + Ammonium  (cytosol)
   Genes: NP_833173.2

Terpenoid backbone biosynthesis
1. Hydroxymethylglutaryl-CoA lyase (HMGL), EC 4.1.3.4
   Hydroxymethylglutaryl CoA => Acetoacetate + Acetyl-CoA  (cytosol)
   Genes: NP_832245.1

Central Metabolism
1. Isobutyryl-CoA mutase (IBTMr), EC 5.4.99.13
   Butanoyl-CoA <=> Isobutyryl-CoA  (cytosol)
2. Inositol 2-dehydrogenase (INS2D), EC 1.1.1.18
   Myo-Inositol + NAD+ => H+ + NADH + 2-Inosose  (cytosol)
   Genes: NP_834374.1

Fatty acid elongation
1. B-ketoacyl synthetase (palmitate, n-C16:0) (KAS8), EC 2.3.1.85
   Acetyl-CoA + 20 H+ + 7 Malonyl-CoA + 14 NADPH => 7 CO2 + 8 CoA + 6 H2O + Hexadecanoate (n-C16:0) + 14 NADP+  (cytosol)
   Genes: NP_830960.1 and NP_831000.1 and NP_832645.1 and NP_833570.1 and NP_833571.1

Inositol phosphate metabolism
1. Myo Inositol 1 phosphate synthase (MI1PS), EC 5.5.1.4
   D-Glucose 6-phosphate => 1D-myo-Inositol 1-phosphate  (cytosol)
   Genes: NP_832405.1

1 2 Propanediol Catabolism
1. Methylmalonate-semialdehyde dehydrogenase (propanol) (MMSAD2), EC 1.2.1.87
   CoA + NAD+ + Propanal <=> H+ + NADH + Propanoyl-CoA  (cytosol)
   Genes: NP_832053.1

Inositol Metabolism
1. Methylmalonate-semialdehyde dehydrogenase (malonic semialdehyde) (MMSAD3), EC 1.2.1.27
   CoA + Malonate semialdehyde + NAD+ => Acetyl-CoA + CO2 + NADH  (cytosol)
   Genes: NP_832053.1

Nicotinate and nicotinamide metabolism
1. NAPRTase (NAPRT), EC 2.4.2.11
   H+ + Nicotinate + 5-Phospho-alpha-D-ribose 1-diphosphate => Nicotinate D-ribonucleotide + Diphosphate  (cytosol)
   Genes: NP_830414.1

Biomass and maintenance functions
1. Nucleoside-triphosphatase (ATP) (NTP1), EC 3.6.4.9
   ATP + H2O => ADP + H+ + Phosphate  (cytosol)
   Genes: NP_829967.1 or NP_833580.1 or NP_834024.1
2. ATP maintenance requirement (ATPM), EC 3.6.1.15, 3.6.1.3, 3.6.1.5
   ATP + H2O => ADP + H+ + Phosphate  (cytosol)
   Genes: none (spontaneous)

Nitrate Reduction Pathway
1. Nitrite Reductase (hydroxylamine forming) (NTRIR5)
   5 H+ + Nitrite + 2 Ferredoxin (reduced form 4:2) => H2O + 2 Ferredoxin (oxidized form 4:2) + Hydroxylamine  (cytosol)

TCA cycle
1. 2-oxoglutarate synthase (rev) (OOR3r), EC 1.2.7.3
   2-Oxoglutarate + CoA + H+ + Oxidized ferredoxin => CO2 + Succinyl-CoA + Reduced ferredoxin  (cytosol)
   Genes: NP_833496.1 and NP_833497.1
2. Pyruvate carboxylase (PC), EC 6.4.1.1
   ATP + Bicarbonate + Pyruvate => ADP + H+ + Oxaloacetate + Phosphate  (cytosol)
   Genes: NP_832244.1 or NP_833666.1 or (NP_832243.1 and NP_832244.1)

Photorespiration/Glyoxylate Degredation
1. Oxalate decarboxylase (OXADC), EC 4.1.1.2
   H+ + Oxalate => CO2 + Formate  (cytosol)
   Genes: NP_830817.1 or NP_832713.1

NAD Metabolism
1. Purine nucleoside phosphorylase (PNP), EC 2.4.2.1
   Phosphate + N Ribosylnicotinamide C11H15N2O5 <=> H+ + Nicotinamide + Alpha-D-Ribose 1-phosphate  (cytosol)
   Genes: NP_831242.1 or NP_833804.1

Respiration
1. Polyphosphate kinase (PPK2r)
   ATP + Diphosphate => ADP + Inorganic triphosphate  (cytosol)
   Genes: NP_831530.1 or NP_833712.1
2. Polyphosphate kinase (PPKr)
   ATP + Phosphate => ADP + Diphosphate  (cytosol)
   Genes: NP_831530.1

Vitamins and Cofactor Biosynthesis
1. Phosphopantothenate-cysteine ligase (PPNCL), EC 6.3.2.5
   D-4'-Phosphopantothenate + CTP + L-Cysteine => N-((R)-4-Phosphopantothenoyl)-L-cysteine + CDP + H+ + Phosphate  (cytosol)
   Genes: NP_833588.1

Starch metabolism
1. Pullulane hydrolysis by alpha-1,6 pullulanase and ? (PULLe)
   399 H2O + Pullulan (n=1200 repeat units, alpha-1,4 and alph-1,6 bounds) => 400 Maltotriose  (extracellular space)
   Genes: NP_832487.1

Raffinose Metabolism
1. Raffinose hydrolyzing enzyme (RAFH), EC 3.2.1.26
   H2O + Raffinose => D-Fructose + Melibiose  (cytosol)
   Genes: NP_830564.1

Pentose and glucuronate interconversions
1. RBK Dr (RBK_Dr), EC 2.7.1.16, 2.7.1.47
   ATP + D-Ribulose => ADP + H+ + D-Ribulose 5-phosphate  (cytosol)

Alanine, aspartate and glutamate metabolism
1. Serine-pyruvate aminotransferase (SPTc), EC 2.6.1.51
   Pyruvate + L-Serine <=> L-Alanine + Hydroxypyruvate  (cytosol)
   Genes: NP_832161.1

Oxidoreduction of electron transfer metabolites
1. Succinyl-coA reductase (NADPH) (SSCOARy), EC 1.2.1.76
   H+ + NADPH + Succinyl-CoA <=> CoA + NADP+ + Succinic semialdehyde  (cytosol)
   Genes: NP_830196.1

FUM transport
1. Succinate:fumarate antiporter (SUCFUMt)
   Succinate [cytosol] + Fumarate [extracellular space] <=> Fumarate [cytosol] + Succinate [extracellular space]
   Genes: NP_830260.1

Lipopolysaccharide biosynthesis
1. DTDP-4-dehydrorhamnose reductase (TDPDRRr), EC 1.1.1.133
   DTDP-L-rhamnose + NADP+ <=> DTDP-4-dehydro-6-deoxy-L-mannose + H+ + NADPH  (cytosol)
   Genes: NP_830999.1

Cofactor and Prosthetic Group Metabolism
1. Hydrogen peroxide reductase (thioredoxin) (THIORDXi), EC 1.11.1.16
   Hydrogen peroxide + Reduced thioredoxin => 2 H2O + Oxidized thioredoxin  (cytosol)
   Genes: (NP_830216.1 and NP_832025.1) or (NP_830216.1 and NP_834397.1) or (NP_830354.1 and NP_831497.1)

Glycine, serine, alanine, and threonine metabolism
1. L-allo-Threonine Aldolase (THRA2i), EC 4.1.2.5
   L-Allo-threonine => Acetaldehyde + Glycine  (cytosol)

Thiamine metabolism
1. Thiaminase (TMN), EC 3.5.99.2
   H2O + Thiamin => 4-Amino-5-hydroxymethyl-2-methylpyrimidine + 4-Methyl-5-(2-hydroxyethyl)-thiazole + H+  (cytosol)
   Genes: NP_830532.1 or NP_832309.1

Aminosugar metabolism
1. UDP-N-acetyl-D-glucosamine 2-epimerase (Hydrolysis) (UAG2EMA), EC 5.1.3.7
   H2O + UDP-N-acetyl-D-glucosamine => N-Acetyl-D-mannosamine + H+ + UDP  (cytosol)
   Genes: NP_834865.1